# Protein export - Paenarthrobacter sp. YJN-5
KEGG pathway payj03060
Organism: Paenarthrobacter sp. YJN-5 (Prokaryotes > Bacteria > Actinomycetota > Paenarthrobacter)
Derived from the reference map by orthology, which does not show that the pathway is active here.
Only part of this genome's gene assignments is listed here.
Class: Genetic Information Processing > Folding, sorting and degradation

[Genes]
  ffs (HMI59_18220): signal recognition particle 4.5S RNA [K01983]
  secA (HMI59_07350): preprotein translocase subunit SecA [K03070; EC 7.4.2.8]
  secE (HMI59_06030): preprotein translocase subunit SecE [K03073]
  secE (HMI59_22015): preprotein translocase subunit SecE [K03073]
  secF (HMI59_10390): preprotein translocase subunit SecF [K03074]
  secG (HMI59_11410): preprotein translocase subunit SecG [K03075]
  secG (HMI59_21560): preprotein translocase subunit SecG [K03075]
  secY (HMI59_06220): preprotein translocase subunit SecY [K03076]
  secY (HMI59_21565): preprotein translocase subunit SecY [K03076]
  lepB (HMI59_09690): signal peptidase I [K03100; EC 3.4.21.89]
  lepB (HMI59_09695): signal peptidase I [K03100; EC 3.4.21.89]
  lspA (HMI59_13310): signal peptidase II [K03101; EC 3.4.23.36]
  lspA (HMI59_25395): signal peptidase II [K03101; EC 3.4.23.36]
  ffh (HMI59_09635): signal recognition particle subunit SRP54 [K03106; EC 3.6.5.4]
  ftsY (HMI59_09610): fused signal recognition particle receptor [K03110]
  tatA (HMI59_10960): sec-independent protein translocase protein TatA [K03116]
  tatC (HMI59_10955): sec-independent protein translocase protein TatC [K03118]
  yajC (HMI59_10380): preprotein translocase subunit YajC [K03210]
  yidC (HMI59_00025): YidC/Oxa1 family membrane protein insertase [K03217]
